One subsystem of 1311573.5 (emmamglass/PATHGENN), a genome-scale metabolic model of Helicobacter pylori UM032: 9 reactions and 5 genes.
The model file names no subsystems; reactions are grouped by the subsystem or pathway that their identifiers have in BiGG, VMH, KEGG or MetaCyc, so a group may be only a fragment of its pathway.
Identifiers like hpyr:K747_12750 are KEGG genes, often of other species, which seem to stand in for this genome's matching genes.

1. Isocitrate Dehydrogenase (Nadp+), EC 1.1.1.42
   NADP + Isocitrate => NADPH + CO2 + 2-Oxoglutarate  (cytosol)
   Genes: hpyr:K747_12750

2. S-adenosylmethioninamine:cadaverine 3-aminopropyltransferase, EC 2.5.1.16
   Cadaverine + S-Adenosylmethioninamine <=> Aminopropylcadaverine + H+ + 5-Methylthioadenosine  (cytosol)
   Genes: hpyr:K747_11265

3. (5-Glutamyl)-peptide:amino-acid 5-glutamyltransferase, EC 2.3.2.2
   R-S-Glutathione + H2O <=> R-S-Cysteinylglycine + L-Glutamate  (cytosol)
   Genes: hey:MWE_1302

4. Glutathione Gamma-Glutamylaminopeptidase, EC 2.3.2.2, 3.4.19.13
   H2O + GSH <=> L-Glutamate + Cys-Gly  (cytosol)
   Genes: hey:MWE_1302

5. L-cysteinylglycine dipeptidase, EC 3.4.11.1, 3.4.11.2, 3.4.11.23
   Cys-Gly + H2O <=> Glycine + L-Cysteine  (cytosol)
   Genes: hpyr:K747_06920

6. Cytosol Aminopeptidase, EC 3.4.11.1, 3.4.11.2, 3.4.11.23
   R-S-Cysteinylglycine + H2O <=> R-S-Alanine + Glycine  (cytosol)
   Genes: hpyr:K747_06920

7. Glutathione:L-Amino-Acid 5-Glutamyltransferase, EC 2.3.2.2
   L-Amino acid + GSH <=> (5-L-Glutamyl)-L-amino acid + Cys-Gly  (cytosol)
   Genes: hey:MWE_1302

8. gamma-L-Glutamyl-L-cysteinyl-glycine:spermidine ligase (ADP-forming), EC 6.3.1.8, 6.3.1.9
   ATP + GSH + Spermidine => Glutathionylspermidine + ADP + Phosphate + H+  (cytosol)
   Genes: gni:GNIT_0241

9. gamma-L-Glutamyl-L-cysteinyl-glycine:spermidine amidase, EC 3.5.1.-, 3.5.1.78
   H2O + Glutathionylspermidine <=> GSH + Spermidine  (cytosol)
   Genes: gni:GNIT_0241

Subsystem: Glutathione metabolism